One subsystem of Path2Models BMID000000142205, a genome-scale metabolic model of Chlamydia trachomatis L2b/795: 1 reaction and 4 genes.
The model assigns no subsystems; reactions are grouped by the KEGG pathway of their KEGG reaction, so a group may be only a fragment of its pathway. Arrows are two-way because the pipeline did not curate directions.

1. Acetyl-CoA:carbon-dioxide ligase (ADP-forming), EC 6.4.1.2
   H(+) + malonyl-CoA(5-) + ADP + phosphate <=> acetyl-CoA(4-) + ATP + bicarbonate  (intracellular)
   Genes: L2B795_00125 or L2B795_00126 or L2B795_00271 or L2B795_00299

Subsystem: Aflatoxin biosynthesis